AGORA2 Escherichia coli MS 85 1: Biotin metabolism
Organism: Escherichia coli MS 85 1
19 reactions and 12 genes.

reaction | equation | compartment | EC | gene rule | PMID
AOXSr: 8-amino-7-oxononanoate synthase | L-alanine + H+ + Pimeloyl-CoA <-> 8-Amino-7-oxononanoate + CO2 + CoA | cytosol | 2.3.1.47 | - | -
AMAOTr: adenosylmethionine-8-amino-7-oxononanoate transaminase | 8-Amino-7-oxononanoate + S-Adenosyl-L-methionine <-> S-Adenosyl-4-methylthio-2-oxobutanoate + 7,8-Diaminononanoate | cytosol | 2.6.1.62 | 679202.3.128.peg | -
DBTS: dethiobiotin synthase | ATP + CO2 + 7,8-Diaminononanoate -> ADP + Dethiobiotin + 3 H+ + phosphate | cytosol | 6.3.3.3 | 679202.3.132.peg or 679202.3.834.peg | -
BTS4: Biotin synthase | S-Adenosyl-L-methionine + Dethiobiotin + Sulfur -> Biotin + 5-Deoxyadenosine + H+ + L-methionine | cytosol | 2.8.1.6 | 679202.3.129.peg | -
BAAH: Biotin-amide amidohydrolase | Biotin amide + H2O <-> Biotin + Ammonium | cytosol | - | HMPREF9350_RS06000 or WP_001295506.1 | -
BSORx: Biotin sulfoxide reductase | d-biotin d-sulfoxide + H+ + NADH -> Biotin + H2O + NAD+ | cytosol | 1.-.-.- | HMPREF9350_RS08085 | -
BSORy: Biotin sulfoxide reductase | d-biotin d-sulfoxide + H+ + NADPH -> Biotin + H2O + NADP+ | cytosol | 1.-.-.- | HMPREF9350_RS08085 | -
BTNCLi: biotin-carboxyl-carrier-protein:carbon-dioxide ligase (ADP-forming) | Holocarboxylase (biotin covalent bound to Lys residue of apoC) + ATP + Bicarbonate -> ADP + Carboxybiotin-carboxyl-carrier protein + H+ + phosphate | cytosol | - | (unknown gene and HMPREF9350_RS20430 and HMPREF9350_RS20425 and HMPREF9350_RS01290) or WP_000815573.1 | -
BTND1: Biotinidase (Biotin) | Biocytin + H2O -> Biotin + L-lysine | cytosol | 3.5.1.12 | WP_001295506.1 or HMPREF9350_RS06000 | -
MALCOAMT: Malonyl-CoA methyltransferase BioC | S-Adenosyl-L-methionine + Malonyl-CoA -> S-Adenosyl-L-homocysteine + Malonyl-CoA methyl ester | cytosol | 2.1.1.197 | - | -
MALCOACD: Malonyl-CoA condensation catalyzed by FabH | H+ + Malonyl-[acyl-carrier protein] + Malonyl-CoA methyl ester -> 3-ketoglutaryl-ACP methyl ester + CO2 + CoA | cytosol | - | - | -
3OAACPR1: 3-ketoacyl-ACP-reductase (FabG) | 3-ketoglutaryl-ACP methyl ester + H+ + NADPH -> 3-hydroxyglutaryl-ACP methyl ester + NADP+ | cytosol | - | - | -
3HACPR1: 3-hydroxyacyl-ACP-dehydratase (FabZ) | 3-hydroxyglutaryl-ACP methyl ester -> Enoylglutaryl-ACP methyl ester + H2O | cytosol | - | - | -
EACPR1: Enoyl-ACP-reductase (FabI) | Enoylglutaryl-ACP methyl ester + H+ + NADPH -> Glutaryl-ACP methyl ester + NADP+ | cytosol | - | - | -
GACPCD: Glutaryl-ACP condensation catalyzed by FabB or FabF | Glutaryl-ACP methyl ester + H+ + Malonyl-[acyl-carrier protein] -> 3-ketopimeloyl-ACP methyl ester + acyl carrier protein + CO2 | cytosol | - | - | -
3OAACPR2: 3-ketoacyl-ACP-reductase (FabG) | 3-ketopimeloyl-ACP methyl ester + H+ + NADPH -> 3-hydroxypimeloyl-ACP methyl ester + NADP+ | cytosol | - | - | -
3HACPR2: 3-hydroxyacyl-ACP-dehydratase (FabZ) | 3-hydroxypimeloyl-ACP methyl ester -> Enoylpimeloyl-ACP methyl ester + H2O | cytosol | - | - | -
EACPR2: Enoyl-ACP-reductase (FabI) | Enoylpimeloyl-ACP methyl ester + H+ + NADPH -> NADP+ + Pimeloyl-ACP methyl ester | cytosol | - | - | -
PMACPME: Cleavage of ester from pimeloyl-ACP methyl ester (BioH) | H2O + Pimeloyl-ACP methyl ester -> H+ + methanol + Pimeloyl-ACP | cytosol | 3.1.1.85 | 679202.3.1998_4.peg | -